IAI1 (AuReMe/MeneVal): UDP-N-acetylmuramoyl-pentapeptide biosynthesis III (meso-diaminopimelate containing)
Organism: an organism or community that the file does not name
6 reactions and 7 genes.

1. D-alanine:D-alanine ligase
   2 D-alanine + ATP → H+ + D-alanyl-D-alanine + phosphate + ADP  (cytosol)
   Genes: (ECIAI1_0091) or (ECIAI1_0377)

2. UDP-N-acetylmuramoyl-L-alanyl-D-glutamyl-meso-2,6-diaminopimelate ligase
   ATP + UDP-N-acetyl-α-D-muramoyl-L-alanyl-γ-D-glutamyl-meso-2,6-diaminopimelate + D-alanyl-D-alanine → ADP + H+ + UDP-N-acetyl-α-D-muramoyl-L-alanyl-γ-D-glutamyl-meso-2,6-diaminopimeloyl-D-alanyl-D-alanine + phosphate  (cytosol)
   Genes: ECIAI1_0085

3. UDP-N-acetylmuramoyl-L-alanyl-D-glutamate:meso- diaminopimelate ligase
   UDP-N-acetyl-α-D-muramoyl-L-alanyl-D-glutamate + ATP + meso-diaminopimelate → UDP-N-acetyl-α-D-muramoyl-L-alanyl-γ-D-glutamyl-meso-2,6-diaminopimelate + phosphate + ADP + H+  (cytosol)
   Genes: ECIAI1_0084

4. UDP-N-acetylglucosamine 1-carboxyvinyltransferase
   UDP-N-acetyl-α-D-glucosamine + phosphoenolpyruvate → UDP-N-acetyl-α-D-glucosamine-enolpyruvate + phosphate  (cytosol)
   Genes: ECIAI1_3337

5. UDP-N-acetylenolpyruvoylglucosamine reductase, FAD-binding
   H+ + NADPH + UDP-N-acetyl-α-D-glucosamine-enolpyruvate → NADP+ + UDP-N-acetyl-α-D-muramate  (cytosol)
   Genes: ECIAI1_4189

6. UDP-N-acetylmuramate:L-alanine ligase
   L-alanine + ATP + UDP-N-acetyl-α-D-muramate → UDP-N-acetyl-α-D-muramoyl-L-alanine + H+ + phosphate + ADP  (cytosol)
   Genes: ECIAI1_0090

Genes: ECIAI1_0091, ECIAI1_0377, ECIAI1_0090, ECIAI1_0085, ECIAI1_0084, ECIAI1_3337, ECIAI1_4189